Lactobacillus aviarius strain UMNLAv11 (Tjmoutinho/Lactobacillus), a genome-scale metabolic model of Ligilactobacillus aviarius: subsystems with one or two reactions
The model file names no subsystems; reactions are grouped by the subsystem or pathway that their identifiers have in BiGG, VMH, KEGG or MetaCyc, so a group may be only a fragment of its pathway.

- ATP + D-fructose-6-phosphate ⇌ ADP + H+ + D-fructose-1,6-bisphosphate in the cytosol. ATP:D-fructose-6-phosphate 1-phosphotransferase (EC 2.7.1.11), encoded by 1606__SBML_DOT;SBML_DOT__peg_._1327 or (1606__SBML_DOT;SBML_DOT__peg_._1463 or 1606__SBML_DOT;SBML_DOT__peg_._870).
- D-fructose-1,6-bisphosphate ⇌ Glycerone-phosphate + Glyceraldehyde3-phosphate in the cytosol. D-fructose-1,6-bisphosphate D-glyceraldehyde-3-phosphate-lyase (glycerone-phosphate-forming) (EC 4.1.2.13), encoded by 1606__SBML_DOT;SBML_DOT__peg_._216.
Subsystem: Methane metabolism

- H2O + PPi → 2 Phosphate + H+ in the cytosol. diphosphate phosphohydrolase (EC 3.6.1.1), encoded by 1606__SBML_DOT;SBML_DOT__peg_._674.
Subsystem: (aminomethyl)phosphonate degradation

- H2O + NAD + D-Erythrose4-phosphate → NADH + 2 H+ + 4-Phosphoerythronate in the cytosol. D-erythrose 4-phosphate:NAD+ oxidoreductase (EC 1.2.1.72), encoded by 1606__SBML_DOT;SBML_DOT__peg_._1181 or 1606__SBML_DOT;SBML_DOT__peg_._312 or 1606__SBML_DOT;SBML_DOT__peg_._864.
- L-Glutamine + Glyceraldehyde3-phosphate + D-Ribulose5-phosphate → 3 H2O + Phosphate + Pyridoxal phosphate + L-Glutamate + H+ in the cytosol. Pyridoxal 5-phosphate synthase, no gene assigned.
Subsystem: Vitamin B6 metabolism

- H2O + N-Acetyl-beta-alanine ⇌ Acetate + beta-Alanine in the cytosol. N-Acetyl-beta-alanine amidohydrolase (EC 3.5.1.21), encoded by 1606__SBML_DOT;SBML_DOT__peg_._574.
- L-Aspartate + H+ → CO2 + beta-Alanine in the cytosol. L-aspartate 1-carboxy-lyase (beta-alanine-forming) (EC 4.1.1.11, 4.1.1.15), encoded by 1606__SBML_DOT;SBML_DOT__peg_._772.
Subsystem: beta-Alanine metabolism

- CTP + Ciliatine ⇌ PPi + H+ + CMPciliatine in the cytosol. CTP:ethanolamine-phosphate cytidylyltransferase (EC 2.7.7.14), encoded by 1606__SBML_DOT;SBML_DOT__peg_._1431.
Subsystem: Phosphonate and phosphinate metabolism

- ATP + Acetate ⇌ ADP + Acetylphosphate in the cytosol. ATP:acetate phosphotransferase (EC 2.7.2.1, 2.7.2.15), encoded by 1606__SBML_DOT;SBML_DOT__peg_._1010 or 1606__SBML_DOT;SBML_DOT__peg_._1313 or 1606__SBML_DOT;SBML_DOT__peg_._920.
- Phosphate + Acetyl-CoA ⇌ CoA + Acetylphosphate in the cytosol. acetyl-CoA:phosphate acetyltransferase (EC 2.3.1.8), encoded by 1606__SBML_DOT;SBML_DOT__peg_._1153.
Subsystem: Taurine and hypotaurine metabolism

- H2O + Inositol 1-phosphate → Phosphate + L-Inositol in the cytosol. 1D-myo-Inositol 1-phosphate phosphohydrolase (EC 3.1.3.25), encoded by 1606__SBML_DOT;SBML_DOT__peg_._960.
- H2O + Inositol 4-phosphate → Phosphate + L-Inositol in the cytosol. 1D-myo-Inositol 4-phosphate phosphohydrolase (EC 3.1.3.25), encoded by 1606__SBML_DOT;SBML_DOT__peg_._960.
Subsystem: Inositol phosphate metabolism

- H2O + NAD + beta-Alanopine ⇌ NADH + Pyruvate + H+ + beta-Alanine in the cytosol. N-(D-1-carboxyethyl)-beta-alanine:NAD+ oxidoreductase (beta-alanine-forming) (EC 1.5.1.26), encoded by 1606__SBML_DOT;SBML_DOT__peg_._748.
Subsystem: pyruvate fermentation to opines

- H2O + 2 H+ + Citrulline ⇌ CO2 + NH3 + Ornithine in the cytosol. L-Citrulline N5-carbamoyldihydrolase (EC 3.5.1.20), encoded by 1606__SBML_DOT;SBML_DOT__peg_._924.
Subsystem: L-proline biosynthesis II (from arginine)

- UDP-N-acetyl-D-mannosamine + Undecaprenyl diphospho N-acetyl-glucosamine ⇌ UDP + N-Acetyl-beta-D-mannosaminyl-1,4-N-acetyl-D- glucosaminyldiphosphoundecaprenol in the cytosol. UDP-N-acetyl-D-mannosamine:N-acetyl-beta-D-glucosaminyldiphosphoundecaprenol beta-1,4-N-acetylmannosaminyltransferase (EC 2.4.1.187), encoded by 1606__SBML_DOT;SBML_DOT__peg_._445.
Subsystem: poly(ribitol phosphate) wall teichoic acid biosynthesis I (B. subtilis)

- 2 Sucrose ⇌ D-Glucose + 1F-beta-D-Fructosylsucrose in the cytosol. sucrose:sucrose 1'-beta-D-fructosyltransferase (EC 2.4.1.99), encoded by 1606__SBML_DOT;SBML_DOT__peg_._446.
Subsystem: fructan biosynthesis

- Glycerol [cytosol] ⇌ Glycerol [extracellular]. glycerol transport in/out via diffusion reversible, encoded by 1606__SBML_DOT;SBML_DOT__peg_._517.
Subsystem: glycerol degradation I

- ATP + Dephospho-CoA ⇌ Adenine + 2'-(5''-triphosphoribosyl)-3'-dephospho-CoA in the cytosol. ATP:3'-dephospho-CoA 5-triphosphoribosyltransferase (EC 2.4.2.52, 2.7.8.25), encoded by 1606__SBML_DOT;SBML_DOT__peg_._496.
Subsystem: citrate lyase activation

- L-3-Aminobutyryl-CoA ⇌ NH3 + H+ + Crotonyl-CoA in the cytosol. L-3-Aminobutyryl-CoA ammonia-lyase (EC 4.3.1.14), encoded by 1606__SBML_DOT;SBML_DOT__peg_._1282.
- 2-Oxo-6-aminocaproate → H2O + H+ + delta1-Piperideine-2-carboxylate in the cytosol. 6-Amino-2-oxohexanoate cyclation, no gene assigned.
Subsystem: Lysine degradation

- L-Arginine + Glyceraldehyde3-phosphate ⇌ Phosphate + H+ + L-N2-(2-Carboxyethyl)arginine in the cytosol. rxn03762 (EC 2.5.1.66), encoded by 1606__SBML_DOT;SBML_DOT__peg_._117 or 1606__SBML_DOT;SBML_DOT__peg_._506.
Subsystem: Clavulanic acid biosynthesis

- ATP + Riboflavin ⇌ ADP + FMN + H+ in the cytosol. ATP:riboflavin 5'-phosphotransferase (EC 2.7.1.26), encoded by 1606__SBML_DOT;SBML_DOT__peg_._1338 and 1606__SBML_DOT;SBML_DOT__peg_._1338.
- ATP + FMN → PPi + FAD in the cytosol. ATP:FMN adenylyltransferase (EC 2.7.7.2), encoded by 1606__SBML_DOT;SBML_DOT__peg_._1338 and 1606__SBML_DOT;SBML_DOT__peg_._1338.
Subsystem: Riboflavin metabolism

- Sedoheptulose 1,7-bisphosphate ⇌ Glycerone-phosphate + D-Erythrose4-phosphate in the cytosol. Sedoheptulose 1,7-bisphosphate D-glyceraldehyde-3-phosphate-lyase (EC 4.1.2.-, 4.1.2.13), encoded by 1606__SBML_DOT;SBML_DOT__peg_._216.
- Phosphate + D-fructose-6-phosphate → H2O + Acetylphosphate + D-Erythrose4-phosphate in the cytosol. D-fructose-6-phosphate D-erythrose-4-phosphate-lyase (adding phosphate; acetyl-phosphate-forming) (EC 4.1.2.22), encoded by 1606__SBML_DOT;SBML_DOT__peg_._1269.
Subsystem: Carbon fixation in photosynthetic organisms

- H2O + Acetyl-CoA + Acetoacetyl-CoA → CoA + H+ + HMG-CoA in the cytosol. acetyl-CoA:acetoacetyl-CoA C-acetyltransferase (thioester-hydrolysing, carboxymethyl-forming) (EC 2.3.3.10, 4.1.3.5), encoded by 1606__SBML_DOT;SBML_DOT__peg_._985.
Subsystem: Synthesis and degradation of ketone bodies

- CMP + 2 H+ + Plasmenylethanolamine ⇌ CDPethanolamine + 1-Alkenyl-2-acylglycerol in the cytosol. rxn07261 (EC 2.7.8.1), encoded by 1606__SBML_DOT;SBML_DOT__peg_._934.
- CDPethanolamine + 1-Alkyl-2-acylglycerol ⇌ CMP + 2 H+ + 1-Alkyl-2-acylglycerophosphoethanolamine in the cytosol. CDPethanolamine:1-alkyl-2-acylglycerol ethanolaminephosphotransferase (EC 2.7.8.1), encoded by 1606__SBML_DOT;SBML_DOT__peg_._934.
Subsystem: Ether lipid metabolism

- ATP + Lipoate ⇌ PPi + Lipoyl-AMP in the cytosol. ATP:lipoate adenylyltransferase (EC 2.7.7.63), encoded by 1606__SBML_DOT;SBML_DOT__peg_._1363.
Subsystem: Lipoic acid metabolism

- UDP-galactose + Undecaprenylphosphate ⇌ UMP + alpha-D-Galactosyl-diphosphoundecaprenol in the cytosol. UDP galactose:undecaprenyl-phosphate galactose phosphotransferase (EC 2.7.8.6), encoded by 1606__SBML_DOT;SBML_DOT__peg_._1121 or 1606__SBML_DOT;SBML_DOT__peg_._1140.
Subsystem: succinoglycan biosynthesis

- H2O + GTP → Formate + H+ + 7,8-Dihydroneopterin 3'-triphosphate in the cytosol. GTP 7,8-8,9-dihydrolase (EC 3.5.4.16), encoded by 1606__SBML_DOT;SBML_DOT__peg_._491.
- 1-4-Dihydroxy-2-naphthoate + Farnesylfarnesylgeraniol → CO2 + PPi + 2-Demethylmenaquinol 8 in the cytosol. 1,4-dihydroxy-2-naphthoate octaprenyltransferase (EC 2.5.1.74), no gene assigned.
Subsystem: superpathway of chorismate metabolism

- S-Adenosyl-L-methionine + Apigenin ⇌ S-Adenosyl-homocysteine + H+ + Acacetin in the cytosol. S-Adenosyl-L-methionine:5,7,4'-trihydroxyflavone 4'-O-methyltransferase (EC 2.1.1.75), encoded by 1606__SBML_DOT;SBML_DOT__peg_._51.
Subsystem: Flavone and flavonol biosynthesis

- ACTN ⇌ (S)-Acetoin in the cytosol. (R)-Acetoin racemase (EC 5.1.2.4), encoded by 1606__SBML_DOT;SBML_DOT__peg_._1270.
Subsystem: Butanoate metabolism

- Isopentenyldiphosphate + Farnesyldiphosphate → PPi + H+ + trans,trans,cis-Geranylgeranyl diphosphate in the cytosol. Farnesyl diphosphate:Isopentenyl diphosphate farnesyl cistransferase (EC 2.5.1.-), encoded by 1606__SBML_DOT;SBML_DOT__peg_._1360.
Subsystem: rubber biosynthesis

- H2O + NADP + Nitrite ⇌ NADPH + H+ + Nitrate in the cytosol. nitrite:NADP+ oxidoreductase (EC 1.7.1.2, 1.7.1.3), encoded by 1606__SBML_DOT;SBML_DOT__peg_._72.
Subsystem: Nitrogen metabolism

- DMAPP + Leachianone G ⇌ PPi + H+ + Sophoraflavanone G in the cytosol. dimethylallyl-diphosphate:leachianone-G 2''-dimethylallyltransferase (EC 2.5.1.71), encoded by 1606__SBML_DOT;SBML_DOT__peg_._1397.
Subsystem: sophoraflavanone G biosynthesis

- L-Glutamate + Formamide → H2O + N-Formimino-L-glutamate in the cytosol. N-Formimino-L-glutamate formiminohydrolase (EC 3.5.3.8), encoded by 1606__SBML_DOT;SBML_DOT__peg_._661.
- L-Glutamate + 5-Formiminotetrahydrofolate ⇌ Tetrahydrofolate + N-Formimino-L-glutamate in the cytosol. 5-Formiminotetrahydrofolate:L-glutamate N-formiminotransferase (EC 2.1.2.5), encoded by 1606__SBML_DOT;SBML_DOT__peg_._1389.
Subsystem: Histidine metabolism

- NAD + 6-Phospho-D-gluconate ⇌ NADH + CO2 + D-Ribulose5-phosphate in the cytosol. rxn11040 (EC 1.1.1.343, 1.1.1.44), encoded by 1606__SBML_DOT;SBML_DOT__peg_._980.
Subsystem: heterolactic fermentation

- ADP [cytosol] + Phosphate [cytosol] + 4 H+ [extracellular] ⇌ H2O [cytosol] + ATP [cytosol] + 3 H+ [cytosol]. F(1)-ATPase (EC 3.6.3.14, 7.1.2.2), encoded by 1606__SBML_DOT;SBML_DOT__peg_._500 and 1606__SBML_DOT;SBML_DOT__peg_._501 and 1606__SBML_DOT;SBML_DOT__peg_._502 and 1606__SBML_DOT;SBML_DOT__peg_._503 and 1606__SBML_DOT;SBML_DOT__peg_._504.
Subsystem: ATP biosynthesis

- L-Alanine ⇌ D-Alanine in the cytosol. alanine racemase (EC 5.1.1.1), encoded by 1606__SBML_DOT;SBML_DOT__peg_._175 or 1606__SBML_DOT;SBML_DOT__peg_._1174.
- ATP + 2 D-Alanine → ADP + Phosphate + H+ + Ala-Ala in the cytosol. D-AlanineD-Alanine ligase (ADP-forming) (EC 6.3.2.4), no gene assigned.
Subsystem: D-Alanine metabolism

- L-Malate ⇌ H2O + Fumarate in the cytosol. (S)-malate hydro-lyase (fumarate-forming) (EC 4.2.1.2), encoded by 1606__SBML_DOT;SBML_DOT__peg_._52.
Subsystem: Citrate cycle (TCA cycle)

- CTP + KDO → PPi + H+ + CMP-KDO in the cytosol. CTP:3-deoxy-D-manno-octulosonate cytidylyltransferase (EC 2.7.7.38), encoded by 1606__SBML_DOT;SBML_DOT__peg_._1359.
Subsystem: Lipopolysaccharide biosynthesis

- D-Lactate + Ubiquinone-8 → Pyruvate + Ubiquinol-8 in the cytosol. D-lactate dehydrogenase (EC 1.1.-.-, 1.1.2.4, 1.1.5.-), encoded by 1606__SBML_DOT;SBML_DOT__peg_._150 or 1606__SBML_DOT;SBML_DOT__peg_._621.
Subsystem: superpathway of methylglyoxal degradation

- H2O + 3-Ketolactose ⇌ beta-D-Glucose + 3-Keto-beta-D-galactose in the cytosol. 3-Ketolactose galactohydrolase (EC 3.2.1.23), encoded by 1606__SBML_DOT;SBML_DOT__peg_._1233.
Subsystem: lactose degradation II

- Violaxanthin ⇌ Neoxanthin in the cytosol. violaxanthin-neoxanthin isomerase (epoxide-opening) (EC 5.3.99.9), encoded by 1606__SBML_DOT;SBML_DOT__peg_._227 or 1606__SBML_DOT;SBML_DOT__peg_._454 or 1606__SBML_DOT;SBML_DOT__peg_._79.
- 9'-cis-Neoxanthin ⇌ 9-cis-Violaxanthin in the cytosol. violaxanthin-neoxanthin isomerase (epoxide-opening) (EC 5.3.99.9), encoded by 1606__SBML_DOT;SBML_DOT__peg_._227 or 1606__SBML_DOT;SBML_DOT__peg_._454 or 1606__SBML_DOT;SBML_DOT__peg_._79.
Subsystem: Carotenoid biosynthesis

- (Z)-Phenylacetaldehyde oxime ⇌ H2O + Benzyl cyanide in the cytosol. (Z)-phenylacetaldehyde-oxime hydro-lyase (EC 4.99.1.7), encoded by 1606__SBML_DOT;SBML_DOT__peg_._175.
Subsystem: Cyanoamino acid metabolism

- Phosphate + H+ + GDP-L-galactose ⇌ GDP + L-Galactose 1-phosphate in the cytosol. rxn07493 (EC 2.7.7.-, 2.7.7.69), encoded by 1606__SBML_DOT;SBML_DOT__peg_._745.
Subsystem: Ascorbate and aldarate metabolism

- CMP-N-acetylneuraminate + GM3 ⇌ CMP + H+ + GD3 in the cytosol. CMP-N-acetylneuraminate:alpha-N-acetylneuraminyl-2,3-beta-D-galactoside alpha-2,8-N-acetylneuraminyltransferase (EC 2.4.99.8), encoded by 1606__SBML_DOT;SBML_DOT__peg_._612.
- H2O + GM1 ⇌ Galactose + GM2 in the cytosol. D-Galactosyl-N-acetyl-D-galactosaminyl-(N-acetylneuraminyl)-D- galactosyl-D-glucosylceramide galactohydrolase (EC 3.2.1.23), encoded by 1606__SBML_DOT;SBML_DOT__peg_._1233.
Subsystem: Glycosphingolipid biosynthesis - ganglio series

- H+ + 4-Carboxymuconolactone → CO2 + 3-oxoadipate-enol-lactone in the cytosol. 4-Carboxymuconolactone carboxy-lyase (EC 4.1.1.44), encoded by 1606__SBML_DOT;SBML_DOT__peg_._269.
- H2O + NAD + CO2 + Quinol → NADH + O2 + 2 H+ + 4-Hydroxybenzoate in the cytosol. 4-hydroxybenzoate,NADH:oxygen oxidoreductase (1-hydroxylating, decarboxylating) (EC 1.14.13.64), no gene assigned.
Subsystem: Benzoate degradation

- PRPP + 5-FU ⇌ PPi + 5-Fluorouridine monophosphate in the cytosol. 5-fluorouridine monophosphate:diphosphate phospho-alpha-D-ribosyl-transferase (EC 2.4.2.10), encoded by 1606__SBML_DOT;SBML_DOT__peg_._658.
- H2O + H+ + 5'-Deoxy-5-fluorocytidine ⇌ NH3 + Doxifluridine in the cytosol. 5'-deoxy-5-fluorocytidine aminohydrolase (EC 3.5.4.5), encoded by 1606__SBML_DOT;SBML_DOT__peg_._609.
Subsystem: Drug metabolism - other enzymes

- ATP + Glycerone ⇌ ADP + H+ + Glycerone-phosphate in the cytosol. ATP:glycerone phosphotransferase (EC 2.7.1.29), encoded by 1606__SBML_DOT;SBML_DOT__peg_._1131.
Subsystem: Glycerolipid metabolism

- CO2 + 2-Oxobutyrate ⇌ H+ + Methyloxaloacetate in the cytosol. methyloxaloacetate carboxy-lyase (2-oxobutanoate-forming) (EC 4.1.1.3), encoded by 1606__SBML_DOT;SBML_DOT__peg_._639.
Subsystem: C5-Branched dibasic acid metabolism

- ATP + Sedoheptulose7-phosphate ⇌ ADP + H+ + Sedoheptulose 1,7-bisphosphate in the cytosol. ATP:Sedoheptulose 7-phosphate 1-phosphotransferase (EC 2.7.1.11), encoded by 1606__SBML_DOT;SBML_DOT__peg_._1327 or (1606__SBML_DOT;SBML_DOT__peg_._1463 or 1606__SBML_DOT;SBML_DOT__peg_._870).
Subsystem: sedoheptulose bisphosphate bypass

- Pyruvate + H+ ⇌ CO2 + Acetaldehyde in the cytosol. pyruvate carboxy-lyase (acetaldehyde-forming) (EC 4.1.1.1), encoded by (1606__SBML_DOT;SBML_DOT__peg_._1291 or 1606__SBML_DOT;SBML_DOT__peg_._530) or (1606__SBML_DOT;SBML_DOT__peg_._1291 or 1606__SBML_DOT;SBML_DOT__peg_._530).
Subsystem: pyruvate fermentation to ethanol II

- NADP + D-glucose-6-phosphate ⇌ NADPH + H+ + 6-phospho-D-glucono-1-5-lactone in the cytosol. D-glucose-6-phosphate:NADP+ 1-oxidoreductase (EC 1.1.1.363, 1.1.1.49), encoded by 1606__SBML_DOT;SBML_DOT__peg_._245.
Subsystem: pentose phosphate pathway (oxidative branch) I

- Carnitine [extracellular] + gamma-butyrobetaine [cytosol] ⇌ Carnitine [cytosol] + gamma-butyrobetaine [extracellular]. Carnitine/butyrobetaine antiporter, encoded by 1606__SBML_DOT;SBML_DOT__peg_._1129.
Subsystem: L-carnitine degradation I

- D-Arabinonate ⇌ H2O + 2-Dehydro-3-deoxy-D-xylonate in the cytosol. D-Arabinonate hydro-lyase (EC 4.2.1.5), encoded by 1606__SBML_DOT;SBML_DOT__peg_._1167.
Subsystem: superpathway of pentose and pentitol degradation

- NAD + CoA + 3MOP → NADH + CO2 + 2-Methylbutyryl-CoA in the cytosol. (S)-3-methyl-2-oxopentanoate:NAD+ 2-oxidoreductase (CoA-methylbutanoylating) (EC 1.2.1.-, 1.2.1.25), no gene assigned.
Subsystem: L-isoleucine degradation I

- 2-Oxoglutarate + L-Isoleucine → L-Glutamate + 3MOP in the cytosol. L-Isoleucine:2-oxoglutarate aminotransferase (EC 2.6.1.42), no gene assigned.
- 2-Oxoglutarate + L-Leucine → L-Glutamate + 4MOP in the cytosol. L-Leucine:2-oxoglutarate aminotransferase (EC 2.6.1.42, 2.6.1.6, 2.6.1.67), no gene assigned.
Subsystem: Valine, leucine and isoleucine degradation

- UDP-N-acetylglucosamine + Undecaprenylphosphate → UMP + Undecaprenyl diphospho N-acetyl-glucosamine in the cytosol. UDP-N-acetyl-D-glucosamine:undecaprenyl-phosphate N-acetyl-D-glucosamine phosphotransferase (EC 2.7.8.33), no gene assigned.
Subsystem: enterobacterial common antigen biosynthesis

- NAD + CoA + 4MOP → NADH + CO2 + Isovaleryl-CoA in the cytosol. 4-methyl-2-oxopentanoate:NAD+ oxidoreductase (CoA-mehtylpropanoylating) (EC 1.2.1.25), no gene assigned.
Subsystem: L-leucine degradation I

- NADP + 2 PPi + H+ + Supraene → NADPH + 2 Farnesyldiphosphate in the cytosol. Squalene synthase (EC 2.5.1.21), no gene assigned.
Subsystem: superpathway of ergosterol biosynthesis I

- 2 Acetyl-CoA → CoA + Acetoacetyl-CoA in the cytosol. Acetyl-CoA:acetyl-CoA C-acetyltransferase (EC 2.3.1.9), no gene assigned.
Subsystem: Fatty Acid Degradation